One subsystem of iECs_1301_b (domvie/RobustQ), a genome-scale metabolic model of an organism or community that the file does not name: 11 reactions and 12 genes.

reaction | equation | compartment | EC | gene rule | PMID
glycerate kinase | (R)-Glycerate + ATP -> H+ + D-Glycerate 2-phosphate + ADP | cytoplasm | 2.7.1.165, 2.7.1.31 | ECs4002 | -
phosphoglycerate dehydrogenase | Nicotinamide adenine dinucleotide + 3-Phospho-D-glycerate -> Nicotinamide adenine dinucleotide - reduced + 3-Phosphohydroxypyruvate + H+ | cytoplasm | 1.1.1.95 | ECs3784 | -
phosphoserine transaminase | 3-Phosphohydroxypyruvate + L-Glutamate -> 2-Oxoglutarate + O-Phospho-L-serine | cytoplasm | 2.6.1.52 | ECs0990 | -
phosphoserine phosphatase (L-serine) | O-Phospho-L-serine + H2O -> L-Serine + Phosphate | cytoplasm | 3.1.3.3 | ECs5346 | -
glycine hydroxymethyltransferase, reversible | L-Serine + 5,6,7,8-Tetrahydrofolate <-> 5,10-Methylenetetrahydrofolate + Glycine + H2O | cytoplasm | 2.1.2.1 | ECs3417 | -
glycine C-acetyltransferase | Glycine + Acetyl-CoA <-> Coenzyme A + L-2-Amino-3-oxobutanoate | cytoplasm | 2.3.1.29, 2.3.1.37 | ECs4495 | -
L-serine dehydrogenase | L-Serine + Nicotinamide adenine dinucleotide phosphate <-> 2-Aminomalonate semialdehyde + Nicotinamide adenine dinucleotide phosphate - reduced + H+ | cytoplasm | 1.1.1.276 | ECs2148 | -
D-serine dehydrogenase | 2-Aminomalonate semialdehyde + Nicotinamide adenine dinucleotide phosphate - reduced + H+ <-> D-Serine + Nicotinamide adenine dinucleotide phosphate | cytoplasm | - | ECs2148 | -
D-serine deaminase | D-Serine -> Ammonium + Pyruvate | cytoplasm | 4.3.1.18 | ECs3245 | -
L-serine deaminase | L-Serine -> Pyruvate + Ammonium | cytoplasm | 4.3.1.15, 4.3.1.17, 4.3.1.19 | ECs3657 or ECs2523 or ECs2523 or ECs4645 | -
L-threonine dehydrogenase | Nicotinamide adenine dinucleotide + L-Threonine -> L-2-Amino-3-oxobutanoate + H+ + Nicotinamide adenine dinucleotide - reduced | cytoplasm | 1.1.1.103 | ECs4494 | -

Subsystem: Glycine and Serine Metabolism